# Metabolic pathways - Xylophilus sp. GOD-11R (part 7 of 8)
KEGG pathway xyg01100
Organism: Xylophilus sp. GOD-11R (Prokaryotes > Bacteria > Betaproteobacteria > Xylophilus)
The steps and any description are KEGG's general ones. This genome's genes are matched to them by orthology.

[Further reactions]
* ATP <=> 3',5'-Cyclic AMP. ATP <=> 3',5'-Cyclic AMP + Diphosphate (R00089, EC 4.6.1.1). Catalysed by adenylate cyclase: R9X41_08925, R9X41_16620, R9X41_22510.
* dATP <=> dADP. dATP + Pyruvate <=> dADP + Phosphoenolpyruvate (R01138, EC 2.7.1.40). Catalysed by pyruvate kinase: pyk.
* dADP <=> dAMP. ATP + dAMP <=> ADP + dADP (R01547, EC 2.7.4.3). Catalysed by adenylate kinase: adk.
* dAMP <=> Deoxyadenosine. dAMP + H2O <=> Deoxyadenosine + Orthophosphate (R02088, EC 3.1.3.5). Catalysed by 5'-nucleotidase: R9X41_04210; 5'/3'-nucleotidase: surE.
* Methanesulfonic acid <=> Sulfite. Methanesulfonic acid + Reduced FMN + Oxygen <=> FMN + Sulfite + H2O + Formaldehyde (R10206, EC 1.14.14.34, 1.14.14.5). Catalysed by FMN reductase: msuE (R9X41_16790); alkanesulfonate monooxygenase: R9X41_16835, R9X41_20760.
* Cob(I)yrinate a,c diamide <=> Adenosyl cobyrinate a,c diamide. Cob(I)yrinate a,c diamide + ATP <=> Adenosyl cobyrinate a,c diamide + Triphosphate (R05220, EC 2.5.1.17). Catalysed by cob(I)alamin adenosyltransferase: R9X41_23220; cob(I)alamin adenosyltransferase: cobO.
* Hypoxanthine <=> Adenine. Adenine + H2O <=> Hypoxanthine + Ammonia (R01244, EC 3.5.4.2). Catalysed by adenine deaminase: R9X41_18120.
* Dimethylallyl diphosphate <=> tRNA containing 6-isopentenyladenosine. Dimethylallyl diphosphate + tRNA adenine <=> Diphosphate + tRNA containing 6-isopentenyladenosine (R01122, EC 2.5.1.75). Catalysed by tRNA dimethylallyltransferase: miaA (R9X41_05835).
* 3-Methyl-2-oxobutanoic acid <=> L-Valine. L-Valine + Pyruvate <=> 3-Methyl-2-oxobutanoic acid + L-Alanine (R01215, EC 2.6.1.66). Catalysed by alanine-synthesizing transaminase: R9X41_13150.
* D-Fructose 1-phosphate <=> Glycerone phosphate. D-Fructose 1-phosphate <=> Glycerone phosphate + D-Glyceraldehyde (R02568, EC 4.1.2.13). Catalysed by fructose-bisphosphate aldolase, class II: fba.
* D-Mannose <=> D-Mannose 6-phosphate. Protein N(pi)-phospho-L-histidine + D-Mannose <=> Protein histidine + D-Mannose 6-phosphate (R02630, EC 2.7.1.191). Catalysed by mannose PTS system EIIA component: R9X41_22005.
* beta-D-Glucose <=> beta-D-Glucose 6-phosphate. ATP + beta-D-Glucose <=> ADP + beta-D-Glucose 6-phosphate (R01600, EC 2.7.1.2). Catalysed by glucokinase: R9X41_20370.
* CTP <=> CMP. CTP + H2O <=> CMP + Diphosphate (R00515, EC 3.6.1.-). Catalysed by nucleoside triphosphate pyrophosphatase: R9X41_13770.
* CMP <=> Cytidine. CMP + H2O <=> Cytidine + Orthophosphate (R00511, EC 3.1.3.5). Catalysed by 5'-nucleotidase: R9X41_04210; 5'/3'-nucleotidase: surE.
* Uracil <=> Cytosine. Cytosine + H2O <=> Uracil + Ammonia (R00974, EC 3.5.4.1). Catalysed by cytosine/creatinine deaminase: R9X41_13850, R9X41_19295.
* Cytidine <=> Cytosine. Cytidine + Orthophosphate <=> Cytosine + alpha-D-Ribose 1-phosphate (R02296, EC 2.4.2.2). Catalysed by purine/pyrimidine-nucleoside phosphorylase: R9X41_17825.
* dCTP <=> dUTP. dCTP + H2O <=> dUTP + Ammonia (R02325, EC 3.5.4.13). Catalysed by dCTP deaminase: dcd (R9X41_18100).
* dUDP <=> dUMP. ATP + dUMP <=> ADP + dUDP (R02098, EC 2.7.4.9). Catalysed by dTMP kinase: tmk.
* D-Serine <=> Pyruvate. D-Serine <=> Pyruvate + Ammonia (R00221, EC 4.3.1.18). Catalysed by D-serine dehydratase: R9X41_20175.
* L-Serine <=> 5,10-Methylenetetrahydromethanopterin. L-Serine + 5,6,7,8-Tetrahydromethanopterin <=> 5,10-Methylenetetrahydromethanopterin + Glycine + H2O (R09099, EC 2.1.2.1). Catalysed by glycine hydroxymethyltransferase: glyA, R9X41_22305.
* N-Acetyl-D-glucosamine <=> N-Acetyl-alpha-D-glucosamine 1-phosphate. N-Acetyl-D-glucosamine + ATP <=> N-Acetyl-alpha-D-glucosamine 1-phosphate + ADP (R08968, EC 2.7.1.162, 2.7.1.-). Catalysed by N-acetylmuramate 1-kinase: R9X41_23520.
* Chitobiose <=> N-Acetyl-D-glucosamine. Chitobiose + H2O <=> 2 N-Acetyl-D-glucosamine (R00022, EC 3.2.1.52). Catalysed by beta-N-acetylhexosaminidase: nagZ (R9X41_17845).
* Uroporphyrinogen I <=> Coproporphyrinogen I. Uroporphyrinogen I <=> Coproporphyrinogen I + 4 CO2 (R04972, EC 4.1.1.37). Catalysed by uroporphyrinogen decarboxylase: hemE.
* Heme <=> Heme O. Heme + H2O + trans,trans-Farnesyl diphosphate <=> Heme O + Diphosphate (R07411, EC 2.5.1.141). Catalysed by heme o synthase: cyoE (R9X41_21035).
* Heme O <=> Heme A. Heme O + H2O + 2 Acceptor <=> Heme A + 2 Reduced acceptor (R07412, EC 1.17.99.9). Catalysed by heme a synthase: R9X41_21040.
* L-Proline <=> Hydroxyproline. L-Proline + 2-Oxoglutarate + Oxygen <=> Hydroxyproline + Succinate + CO2 (R01252, EC 1.14.11.2). Catalysed by prolyl 4-hydroxylase: R9X41_17995.
* Hydroxyproline <=> L-1-Pyrroline-3-hydroxy-5-carboxylate. Hydroxyproline + NAD+ <=> L-1-Pyrroline-3-hydroxy-5-carboxylate + NADH + H+ (R03291, EC 1.5.1.2). Catalysed by pyrroline-5-carboxylate reductase: proC.
* Hydroxyproline <=> L-1-Pyrroline-3-hydroxy-5-carboxylate. Hydroxyproline + NADP+ <=> L-1-Pyrroline-3-hydroxy-5-carboxylate + NADPH + H+ (R03293, EC 1.5.1.2). Catalysed by pyrroline-5-carboxylate reductase: proC.
* UMP <=> UTP. UTP + H2O <=> UMP + Diphosphate (R00662, EC 3.6.1.-). Catalysed by nucleoside triphosphate pyrophosphatase: R9X41_13770; UTP pyrophosphatase: R9X41_03490.
* UMP <=> Uridine. UMP + H2O <=> Uridine + Orthophosphate (R00963, EC 3.1.3.5). Catalysed by 5'-nucleotidase: R9X41_04210; 5'/3'-nucleotidase: surE.
* UMP <=> Uracil. UMP + Diphosphate <=> Uracil + 5-Phospho-alpha-D-ribose 1-diphosphate (R00966, EC 2.4.2.9). Catalysed by uracil phosphoribosyltransferase: upp (R9X41_13820); pyrimidine operon attenuation protein / uracil phosphoribosyltransferase: pyrR (R9X41_02390).
* Riboflavin <=> FMN. FMN + H2O <=> Riboflavin + Orthophosphate (R00548, EC 3.1.3.102, 3.1.3.2). Catalysed by acid phosphatase (class A): R9X41_01240; FMN hydrolase / 5-amino-6-(5-phospho-D-ribitylamino)uracil phosphatase: R9X41_12020.
* Thiamin diphosphate <=> Thiamin monophosphate. Thiamin diphosphate + H2O <=> Thiamin monophosphate + Orthophosphate (R00615, EC 3.6.1.-). Catalysed by ribosome biogenesis GTPase / thiamine phosphate phosphatase: rsgA.
* Thiamin diphosphate <=> Thiamin triphosphate. Thiamin diphosphate + ADP <=> Thiamin triphosphate + AMP (R11319, EC 2.7.4.3). Catalysed by adenylate kinase: adk.
* Inositol 1-phosphate <=> myo-Inositol. Inositol 1-phosphate + H2O <=> myo-Inositol + Orthophosphate (R01185, EC 3.1.3.25). Catalysed by myo-inositol-1(or 4)-monophosphatase: R9X41_10550.
* Menaquinone <=> Menaquinol. Menaquinone + H+ + NADH <=> Menaquinol + NAD+ (R02964, EC 1.6.5.2). Catalysed by NAD(P)H dehydrogenase (quinone): R9X41_09450; NAD(P)H dehydrogenase (quinone): R9X41_12555; NAD(P)H dehydrogenase (quinone): R9X41_10455.
* 2-Polyprenyl-6-methoxy-1,4-benzoquinone <=> 2-Polyprenyl-3-methyl-6-methoxy-1,4-benzoquinone. 2-Polyprenyl-6-methoxy-1,4-benzoquinone + S-Adenosyl-L-methionine <=> 2-Polyprenyl-3-methyl-6-methoxy-1,4-benzoquinone + S-Adenosyl-L-homocysteine (R08774). Catalysed by demethylmenaquinone methyltransferase / 2-methoxy-6-polyprenyl-1,4-benzoquinol methylase: ubiE.
* 2-Polyprenyl-3-methyl-6-methoxy-1,4-benzoquinone <=> 2-Polyprenyl-3-methyl-5-hydroxy-6-methoxy-1,4-benzoquinone. 2-Polyprenyl-3-methyl-6-methoxy-1,4-benzoquinone + Reduced acceptor + Oxygen <=> 2-Polyprenyl-3-methyl-5-hydroxy-6-methoxy-1,4-benzoquinone + Acceptor + H2O (R08775, EC 1.14.13.-). Catalysed by 3-demethoxyubiquinol 3-hydroxylase: coq7.
* Links Ubiquinol and Ubiquinone. 2 Ubiquinol + Oxygen + 4 H+ <=> 2 Ubiquinone + 2 H2O + 4 H+ (R11325, EC 7.1.1.7). Catalysed by cytochrome bd ubiquinol oxidase subunit I: R9X41_05470; cytochrome bd ubiquinol oxidase subunit II: cydB (R9X41_05475).
* Links Ubiquinol and Ubiquinone. 2 Ubiquinol + Oxygen + 8 H+ <=> 2 Ubiquinone + 2 H2O + 8 H+ (R11335, EC 7.1.1.3). Catalysed by cytochrome o ubiquinol oxidase subunit II: cyoA (R9X41_12095); cytochrome o ubiquinol oxidase subunit I: cyoB (R9X41_12090).
* meso-2,6-Diaminoheptanedioate <=> UDP-N-acetylmuramoyl-L-alanyl-gamma-D-glutamyl-meso-2,6-diaminopimelate. ATP + UDP-N-acetylmuramoyl-L-alanyl-D-glutamate + meso-2,6-Diaminoheptanedioate <=> ADP + Orthophosphate + UDP-N-acetylmuramoyl-L-alanyl-gamma-D-glutamyl-meso-2,6-diaminopimelate (R02788, EC 6.3.2.13). Catalysed by MurE/MurF fusion protein: murF (R9X41_19130).
* UDP-N-acetylmuramoyl-L-alanyl-gamma-D-glutamyl-meso-2,6-diaminopimelate <=> UDP-N-acetylmuramoyl-L-alanyl-D-glutamyl-6-carboxy-L-lysyl-D-alanyl-D-alanine. ATP + UDP-N-acetylmuramoyl-L-alanyl-gamma-D-glutamyl-meso-2,6-diaminopimelate + D-Alanyl-D-alanine <=> ADP + Orthophosphate + UDP-N-acetylmuramoyl-L-alanyl-D-glutamyl-6-carboxy-L-lysyl-D-alanyl-D-alanine (R04617, EC 6.3.2.10). Catalysed by MurE/MurF fusion protein: murF.
* UDP-N-acetylmuramoyl-L-alanyl-D-glutamyl-6-carboxy-L-lysyl-D-alanyl-D-alanine <=> Undecaprenyl-diphospho-N-acetylmuramoyl-L-alanyl-D-glutamyl-meso-2,6-diaminopimeloyl-D-alanyl-D-alanine. UDP-N-acetylmuramoyl-L-alanyl-D-glutamyl-6-carboxy-L-lysyl-D-alanyl-D-alanine + di-trans,poly-cis-Undecaprenyl phosphate <=> UMP + Undecaprenyl-diphospho-N-acetylmuramoyl-L-alanyl-D-glutamyl-meso-2,6-diaminopimeloyl-D-alanyl-D-alanine (R05630, EC 2.7.8.13). Catalysed by phospho-N-acetylmuramoyl-pentapeptide-transferase: mraY (R9X41_19125).
* Undecaprenyl-diphospho-N-acetylmuramoyl-L-alanyl-D-glutamyl-meso-2,6-diaminopimeloyl-D-alanyl-D-alanine <=> Undecaprenyl-diphospho-N-acetylmuramoyl-(N-acetylglucosamine)-L-alanyl-D-glutamyl-meso-2,6-diaminopimeloyl-D-alanyl-D-alanine. Undecaprenyl-diphospho-N-acetylmuramoyl-L-alanyl-D-glutamyl-meso-2,6-diaminopimeloyl-D-alanyl-D-alanine + UDP-N-acetyl-alpha-D-glucosamine <=> Undecaprenyl-diphospho-N-acetylmuramoyl-(N-acetylglucosamine)-L-alanyl-D-glutamyl-meso-2,6-diaminopimeloyl-D-alanyl-D-alanine + UDP (R05032, EC 2.4.1.227). Catalysed by UDP-N-acetylglucosamine--N-acetylmuramyl-(pentapeptide) pyrophosphoryl-undecaprenol N-acetylglucosamine transferase: murG (R9X41_19110).
* UDP-glucose <=> alpha,alpha'-Trehalose 6-phosphate. UDP-glucose + alpha-D-Glucose 6-phosphate <=> UDP + alpha,alpha'-Trehalose 6-phosphate (R02737, EC 2.4.1.15). Catalysed by trehalose 6-phosphate synthase: otsA (R9X41_19915).
* alpha,alpha'-Trehalose 6-phosphate <=> alpha,alpha-Trehalose. alpha,alpha'-Trehalose 6-phosphate + H2O <=> alpha,alpha-Trehalose + Orthophosphate (R02778, EC 3.1.3.12). Catalysed by trehalose 6-phosphate phosphatase: otsB (R9X41_19905).
* UDP-glucose <=> Cellulose. UDP-glucose + Cellulose <=> UDP + Cellulose (R02889, EC 2.4.1.12). Catalysed by cellulose synthase (UDP-forming): bcsA (R9X41_22910).
* Cellulose <=> Cellodextrin. Cellulose + H2O <=> Cellulose + Cellodextrin (R11307, EC 3.2.1.4). Catalysed by endoglucanase: R9X41_19865.
* Cellodextrin <=> Cellobiose (R11308, EC 3.2.1.4). Catalysed by endoglucanase: R9X41_19865.
* D-Glucuronolactone <=> D-Glucarate. D-Glucuronolactone + NAD+ + 2 H2O <=> D-Glucarate + NADH + H+ (R02957, EC 1.2.1.3). Catalysed by aldehyde dehydrogenase (NAD+): R9X41_06545.
* D-Glucarate <=> 5-Dehydro-4-deoxy-D-glucarate. D-Glucarate <=> 5-Dehydro-4-deoxy-D-glucarate + H2O (R02752, EC 4.2.1.40). Catalysed by glucarate dehydratase: gudD (R9X41_05760).
* 5-Dehydro-4-deoxy-D-glucarate <=> 2,5-Dioxopentanoate. 5-Dehydro-4-deoxy-D-glucarate <=> 2,5-Dioxopentanoate + H2O + CO2 (R02279, EC 4.2.1.41). Catalysed by 5-dehydro-4-deoxyglucarate dehydratase: kdgD (R9X41_05750).
* 2,5-Dioxopentanoate <=> 2-Oxoglutarate. 2,5-Dioxopentanoate + NAD+ + H2O <=> 2-Oxoglutarate + NADH + H+ (R11768, EC 1.2.1.-). Catalysed by alpha-ketoglutaric semialdehyde dehydrogenase: R9X41_05725, R9X41_20110.
* D-Glucarate <=> 2-Dehydro-3-deoxy-D-glucarate. D-Glucarate <=> 2-Dehydro-3-deoxy-D-glucarate + H2O (R08056, EC 4.2.1.40). Catalysed by glucarate dehydratase: gudD.
* Indole-3-acetaldehyde <=> Indole-3-acetate. Indole-3-acetaldehyde + NAD+ + H2O <=> Indole-3-acetate + NADH + H+ (R02678, EC 1.2.1.3). Catalysed by aldehyde dehydrogenase (NAD+): R9X41_06545.
* (Indol-3-yl)acetamide <=> Indole-3-acetate. (Indol-3-yl)acetamide + H2O <=> Indole-3-acetate + Ammonia (R03096, EC 3.5.1.4). Catalysed by amidase: R9X41_01875, R9X41_09820, R9X41_15925, R9X41_20190.
* (Indol-3-yl)acetamide <=> 3-Indoleacetonitrile. (Indol-3-yl)acetamide <=> 3-Indoleacetonitrile + H2O (R04020, EC 4.2.1.84). Catalysed by nitrile hydratase subunit alpha: R9X41_06340, R9X41_06450, R9X41_15665; nitrile hydratase subunit beta: nthB (R9X41_06335), R9X41_06455, nthB (R9X41_15670).
* 3-Indoleacetonitrile <=> Indole-3-acetate. 3-Indoleacetonitrile + 2 H2O <=> Indole-3-acetate + Ammonia (R03093, EC 3.5.5.1). Catalysed by nitrilase: R9X41_15815.
* 3-Oxoadipyl-CoA <=> 3-Oxoadipate. Succinyl-CoA + 3-Oxoadipate <=> Succinate + 3-Oxoadipyl-CoA (R02990, EC 2.8.3.6). Catalysed by 3-oxoadipate CoA-transferase, alpha subunit: R9X41_21145; 3-oxoadipate CoA-transferase, beta subunit: R9X41_21140.
* Formylanthranilate <=> Anthranilate. Formylanthranilate + H2O <=> Formate + Anthranilate (R00988, EC 3.5.1.9). Catalysed by arylformamidase: R9X41_12405, R9X41_18615.
* 3-Hydroxyanthranilate <=> Cinnavalininate. 2 3-Hydroxyanthranilate + 4 Oxygen <=> Cinnavalininate + 2 Superoxide + 2 Hydrogen peroxide + 2 H+ (R02670, EC 1.11.1.21, 1.11.1.6). Catalysed by catalase: R9X41_01055, R9X41_05575, R9X41_17005; catalase-peroxidase: katG.
* Nicotinate D-ribonucleotide <=> Nicotinate. Nicotinate D-ribonucleotide + Diphosphate + ADP + Orthophosphate <=> Nicotinate + 5-Phospho-alpha-D-ribose 1-diphosphate + ATP + H2O + H+ (R01724, EC 6.3.4.21). Catalysed by nicotinate phosphoribosyltransferase: pncB (R9X41_11155).
* Nicotinate <=> Nicotinamide. Nicotinamide + H2O <=> Nicotinate + Ammonia (R01268, EC 3.5.1.19). Catalysed by nicotinamidase/pyrazinamidase: pncA (R9X41_15945).
* Nicotinate D-ribonucleotide <=> Nicotinate D-ribonucleoside. Nicotinate D-ribonucleotide + H2O <=> Nicotinate D-ribonucleoside + Orthophosphate (R03346, EC 3.1.3.5). Catalysed by 5'-nucleotidase: R9X41_04210; 5'/3'-nucleotidase: surE.
* NAD+ <=> NADP+. ATP + NAD+ <=> ADP + NADP+ (R00104, EC 2.7.1.23). Catalysed by NAD+ kinase: R9X41_20835.
* NAD+ <=> Nicotinamide. NAD+ + Histone N6-acetyl-L-lysine + H2O <=> Nicotinamide + Histone-L-lysine + O-Acetyl-ADP-ribose + H+ (R10633, EC 2.3.1.286). Catalysed by NAD-dependent protein deacetylase/lipoamidase: R9X41_11505.
* NAD+ <=> Nicotinamide. NAD+ + Protein N6-acetyl-L-lysine + H2O <=> Nicotinamide + Protein lysine + O-Acetyl-ADP-ribose + H+ (R10634, EC 2.3.1.286). Catalysed by NAD-dependent protein deacetylase/lipoamidase: R9X41_11505.
* NAD+ <=> NADP+. NADPH + NAD+ + H+ <=> NADP+ + NADH + H+ (R13176, EC 7.1.1.1). Catalysed by proton-translocating NAD(P)+ transhydrogenase subunit alpha: R9X41_17365, R9X41_17370; proton-translocating NAD(P)+ transhydrogenase subunit beta: R9X41_17375.
* dGDP <=> dGTP. dGTP + Pyruvate <=> dGDP + Phosphoenolpyruvate (R01858, EC 2.7.1.40). Catalysed by pyruvate kinase: pyk.
* dGDP <=> dGMP. ATP + dGMP <=> ADP + dGDP (R02090, EC 2.7.4.8). Catalysed by guanylate kinase: gmk.
* L-Alanine <=> D-Alanine (R00401, EC 5.1.1.1). Catalysed by alanine racemase: alr (R9X41_10250), alr (R9X41_22310).
* Formate <=> CO2. Formate + NAD+ <=> H+ + CO2 + NADH (R00519, EC 1.17.1.9). Catalysed by formate dehydrogenase major subunit: fdnG (R9X41_03015); formate dehydrogenase iron-sulfur subunit: fdxH (R9X41_03020); formate dehydrogenase subunit gamma: R9X41_03025.
* 4-Guanidinobutanamide <=> 4-Guanidinobutanoate. 4-Guanidinobutanamide + H2O <=> 4-Guanidinobutanoate + Ammonia (R03180, EC 3.5.1.4). Catalysed by amidase: R9X41_01875, R9X41_09820, R9X41_15925, R9X41_20190.
* L-Arginine <=> Octopine. Octopine + H2O + Acceptor <=> L-Arginine + Pyruvate + Reduced acceptor (R12707). Catalysed by octopine oxidase subunit A: R9X41_15565; octopine oxidase subunit B: R9X41_15575.
* Indole <=> L-Tryptophan. L-Serine + Indole <=> L-Tryptophan + H2O (R00674, EC 4.2.1.20). Catalysed by tryptophan synthase alpha chain: trpA; tryptophan synthase beta chain: trpB.
* 3-Dehydroshikimate <=> Shikimate. Shikimate + PQQ <=> 3-Dehydroshikimate + PQQH2 (R02415, EC 1.1.5.8). Catalysed by quinate dehydrogenase (quinone): R9X41_13635, R9X41_17120.
* Pyridoxal phosphate <=> Pyridoxamine phosphate. Pyridoxamine phosphate + H2O + Oxygen <=> Pyridoxal phosphate + Ammonia + Hydrogen peroxide (R00277, EC 1.4.3.5). Catalysed by pyridoxamine 5'-phosphate oxidase: pdxH.
* D-Gluconic acid <=> D-Glucono-1,5-lactone. D-Glucono-1,5-lactone + H2O <=> D-Gluconic acid (R01519, EC 3.1.1.17). Catalysed by gluconolactonase: R9X41_07280, R9X41_11000, R9X41_14790.
* D-Glucono-1,5-lactone <=> D-Glucose. D-Glucose + Quinone <=> D-Glucono-1,5-lactone + Hydroquinone (R00305, EC 1.1.5.9). Catalysed by glucose dehydrogenase: R9X41_10260.
* D-Glucono-1,5-lactone <=> beta-D-Glucose. beta-D-Glucose + NAD+ <=> D-Glucono-1,5-lactone + NADH + H+ (R01520, EC 1.1.1.47). Catalysed by glucose 1-dehydrogenase: R9X41_18545.
* D-Glucono-1,5-lactone <=> beta-D-Glucose. beta-D-Glucose + NADP+ <=> D-Glucono-1,5-lactone + NADPH + H+ (R01521, EC 1.1.1.47). Catalysed by glucose 1-dehydrogenase: R9X41_18545.
* D-Gluconic acid <=> 6-Phospho-D-gluconate. ATP + D-Gluconic acid <=> ADP + 6-Phospho-D-gluconate (R01737, EC 2.7.1.12). Catalysed by gluconokinase: R9X41_11285.
* Thymine <=> Thymidine. Thymidine + Orthophosphate <=> Thymine + 2-Deoxy-D-ribose 1-phosphate (R01570, EC 2.4.2.2). Catalysed by purine/pyrimidine-nucleoside phosphorylase: R9X41_17825.
* dTTP <=> dTMP. dTTP + H2O <=> dTMP + Diphosphate (R11323, EC 3.6.1.-). Catalysed by nucleoside triphosphate pyrophosphatase: R9X41_13770.
* Thymidine <=> dTMP. dTMP + H2O <=> Thymidine + Orthophosphate (R01569, EC 3.1.3.5). Catalysed by 5'-nucleotidase: R9X41_04210; 5'/3'-nucleotidase: surE.
* 7,8-Diaminononanoate <=> 8-Amino-7-(carboxyamino)nonanoate. 7,8-Diaminononanoate + CO2 <=> 8-Amino-7-(carboxyamino)nonanoate (R12933, EC 6.3.3.3). Catalysed by dethiobiotin synthetase: bioD.
* 3-Hydroxypimeloyl-CoA <=> 3-Oxopimeloyl-CoA. 3-Hydroxypimeloyl-CoA + NAD+ <=> 3-Oxopimeloyl-CoA + NADH + H+ (R05305, EC 1.1.1.35). Catalysed by 3-hydroxyacyl-CoA dehydrogenase: R9X41_05200.
* 3-Oxopimeloyl-CoA <=> Glutaryl-CoA. 3-Oxopimeloyl-CoA + CoA <=> Glutaryl-CoA + Acetyl-CoA (R05586, EC 2.3.1.16). Catalysed by acetyl-CoA acyltransferase: R9X41_05205, R9X41_06935.
* Biotin <=> Biotinyl-5'-AMP. ATP + Biotin <=> Diphosphate + Biotinyl-5'-AMP (R01074, EC 6.3.4.15). Catalysed by BirA family transcriptional regulator, biotin operon repressor / biotin---[acetyl-CoA-carboxylase] ligase: R9X41_22985.
* Biotinyl-5'-AMP <=> Holo-[carboxylase]. Biotinyl-5'-AMP + Apo-[carboxylase] <=> AMP + Holo-[carboxylase] (R05145, EC 6.3.4.15). Catalysed by BirA family transcriptional regulator, biotin operon repressor / biotin---[acetyl-CoA-carboxylase] ligase: R9X41_22985.
* (S)-Allantoin <=> (R)(-)-Allantoin (R03925, EC 5.1.99.3). Catalysed by allantoin racemase: R9X41_04160, R9X41_14220.
* (S)-Ureidoglycolate <=> Urea. (S)-Ureidoglycolate <=> Glyoxylate + Urea (R00776, EC 4.3.2.3). Catalysed by ureidoglycolate lyase: R9X41_21350.
* Urea-1-carboxylate <=> CO2. Urea-1-carboxylate + H2O <=> 2 CO2 + 2 Ammonia (R00005, EC 3.5.1.54). Catalysed by allophanate hydrolase: atzF (R9X41_03480).
* Urea <=> HCO3-. Urea + 2 H2O <=> HCO3- + 2 Ammonia (R13420, EC 3.5.1.5). Catalysed by urease subunit alpha: ureC (R9X41_19765); urease subunit beta: R9X41_19770; urease subunit gamma: R9X41_19780.
* HCO3- <=> CO2. HCO3- + H+ <=> CO2 + H2O (R10092, EC 4.2.1.1). Catalysed by carbonic anhydrase: can (R9X41_04965), R9X41_18825.
* alpha-Maltose 1-phosphate <=> Amylose. alpha-Maltose 1-phosphate + Amylose(n) <=> Orthophosphate + Amylose(n+2) (R09994, EC 2.4.99.16). Catalysed by starch synthase (maltosyl-transferring): R9X41_07250.
* Starch <=> Dextrin. Starch <=> Dextrin + Maltose (R02112, EC 3.2.1.1). Catalysed by maltose alpha-D-glucosyltransferase / alpha-amylase: treS (R9X41_07255).
* Maltodextrin <=> Maltose. Maltodextrin + H2O <=> Maltose (R11262, EC 3.2.1.1). Catalysed by maltose alpha-D-glucosyltransferase / alpha-amylase: treS.
* Maltose <=> alpha,alpha-Trehalose (R01557, EC 5.4.99.16). Catalysed by maltose alpha-D-glucosyltransferase / alpha-amylase: treS.
* Maltose <=> D-Glucose. Amylose + n D-Glucose <=> n Maltose (R05196, EC 2.4.1.25). Catalysed by 4-alpha-glucanotransferase: R9X41_14335.
* 4a-Hydroxytetrahydrobiopterin <=> Dihydrobiopterin. 4a-Hydroxytetrahydrobiopterin <=> Dihydrobiopterin + H2O (R04734, EC 4.2.1.96). Catalysed by 4a-hydroxytetrahydrobiopterin dehydratase: R9X41_16155.
* Tetrahydrobiopterin <=> 7,8-Dihydrobiopterin. Tetrahydrobiopterin + NADP+ <=> 7,8-Dihydrobiopterin + NADPH + H+ (R11765, EC 1.5.1.3). Catalysed by dihydrofolate reductase: R9X41_04705.
* O-Acetyl-L-serine <=> S-Sulfo-L-cysteine. O-Acetyl-L-serine + Thiosulfate <=> S-Sulfo-L-cysteine + Acetate (R03132, EC 2.5.1.144). Catalysed by S-sulfo-L-cysteine synthase (O-acetyl-L-serine-dependent): cysM (R9X41_05250).
* Reduced FMN <=> FMN. Reduced FMN + NADP+ <=> FMN + NADPH + H+ (R05706, EC 1.5.1.38). Catalysed by FMN reductase: msuE.
* S-(Hydroxymethyl)glutathione <=> S-Formylglutathione. S-(Hydroxymethyl)glutathione + NAD+ <=> S-Formylglutathione + NADH + H+ (R06983, EC 1.1.1.284). Catalysed by S-(hydroxymethyl)glutathione dehydrogenase / alcohol dehydrogenase: R9X41_07695.
* S-Formylglutathione <=> Formate. S-Formylglutathione + H2O <=> Formate + Glutathione (R00527, EC 3.1.2.12). Catalysed by S-formylglutathione hydrolase: fghA (R9X41_07690).
* D-Galacturonate <=> D-Galactaro-1,5-lactone. D-Galacturonate + NAD+ <=> D-Galactaro-1,5-lactone + NADH + H+ (R10841, EC 1.1.1.203). Catalysed by uronate dehydrogenase: R9X41_20620.
* Molybdoenzyme molybdenum cofactor <=> Guanylyl molybdenum cofactor. Molybdoenzyme molybdenum cofactor + GTP <=> Guanylyl molybdenum cofactor + Diphosphate (R11581, EC 2.7.7.77). Catalysed by molybdenum cofactor guanylyltransferase: mobA (R9X41_09035).
* Molybdoenzyme molybdenum cofactor <=> Cytidylyl molybdenum cofactor. Molybdoenzyme molybdenum cofactor + CTP <=> Cytidylyl molybdenum cofactor + Diphosphate (R11582, EC 2.7.7.76). Catalysed by molybdenum cofactor cytidylyltransferase: R9X41_07585.
* Ureidoacrylate <=> Aminoacrylate. Ureidoacrylate + H2O <=> Aminoacrylate + Carbamate (R09980, EC 3.5.1.110). Catalysed by ureidoacrylate peracid hydrolase: rutB.
* 5-Oxoproline <=> L-Glutamate. ATP + 5-Oxoproline + 2 H2O <=> ADP + Orthophosphate + L-Glutamate (R00251, EC 3.5.2.9). Catalysed by 5-oxoprolinase (ATP-hydrolysing): R9X41_17675; 5-oxoprolinase (ATP-hydrolysing) subunit A: R9X41_16050, R9X41_19345; 5-oxoprolinase (ATP-hydrolysing) subunit B: pxpB (R9X41_19335).
* Propanoate <=> Propanoyl-CoA. ATP + Propanoate + CoA <=> AMP + Diphosphate + Propanoyl-CoA (R00925, EC 6.2.1.1, 6.2.1.17). Catalysed by acetyl-CoA synthetase: acs; propionyl-CoA synthetase: R9X41_07515.
* myo-Inositol 4-phosphate <=> myo-Inositol. myo-Inositol 4-phosphate + H2O <=> myo-Inositol + Orthophosphate (R01186, EC 3.1.3.25). Catalysed by myo-inositol-1(or 4)-monophosphatase: R9X41_10550.
* Glycerone <=> Glycerone phosphate. Phosphoenolpyruvate + Glycerone <=> Pyruvate + Glycerone phosphate (R01012, EC 2.7.1.121). Catalysed by phosphoenolpyruvate---glycerone phosphotransferase subunit DhaK: R9X41_01355; phosphoenolpyruvate---glycerone phosphotransferase subunit DhaL: dhaL (R9X41_01360).
* 4-Aminobutyraldehyde <=> 4-Aminobutanoate. 4-Aminobutyraldehyde + NADP+ + H2O <=> 4-Aminobutanoate + NADPH + H+ (R01986, EC 1.2.1.3). Catalysed by aldehyde dehydrogenase (NAD+): R9X41_06545.
* 4-Aminobutyraldehyde <=> 4-Aminobutanoate. 4-Aminobutyraldehyde + NAD+ + H2O <=> 4-Aminobutanoate + NADH + H+ (R02549, EC 1.2.1.3). Catalysed by aldehyde dehydrogenase (NAD+): R9X41_06545.
* 5-Hydroxy-N-formylkynurenine <=> 5-Hydroxykynurenine. 5-Hydroxy-N-formylkynurenine + H2O <=> 5-Hydroxykynurenine + Formate (R04911, EC 3.5.1.9). Catalysed by arylformamidase: R9X41_12405, R9X41_18615.
* 3,4-Dihydroxymandelaldehyde <=> 3,4-Dihydroxyphenylethyleneglycol. 3,4-Dihydroxyphenylethyleneglycol + NAD+ <=> 3,4-Dihydroxymandelaldehyde + NADH + H+ (R04880, EC 1.1.1.1). Catalysed by S-(hydroxymethyl)glutathione dehydrogenase / alcohol dehydrogenase: R9X41_07695.
* Creatinine <=> Creatine. Creatinine + H2O <=> Creatine (R01884, EC 3.5.2.10). Catalysed by creatinine amidohydrolase: R9X41_20055.
* Creatinine <=> N-Methylhydantoin. Creatinine + H2O <=> N-Methylhydantoin + Ammonia (R02922, EC 3.5.4.21). Catalysed by cytosine/creatinine deaminase: R9X41_13850, R9X41_19295.
* N-Methylhydantoin <=> N-Carbamoylsarcosine. ATP + N-Methylhydantoin + 2 H2O <=> ADP + Orthophosphate + N-Carbamoylsarcosine (R03187, EC 3.5.2.14). Catalysed by N-methylhydantoinase A: R9X41_10910, R9X41_20255; N-methylhydantoinase B: R9X41_10905, R9X41_20250.
* L-Glutamate 5-semialdehyde <=> L-Glutamate. L-Glutamate 5-semialdehyde + NAD+ + H2O <=> L-Glutamate + NADH + H+ (R00245, EC 1.2.1.88). Catalysed by RHH-type transcriptional regulator, proline utilization regulon repressor / proline dehydrogenase / delta 1-pyrroline-5-carboxylate dehydrogenase: putA.
* Parapyruvate <=> Pyruvate. Parapyruvate <=> 2 Pyruvate (R00008, EC 4.1.3.17). Catalysed by 4-hydroxy-4-methyl-2-oxoglutarate aldolase: ligK (R9X41_01760), R9X41_03375, R9X41_07305, R9X41_09885, R9X41_18535.
* sn-Glycerol 3-phosphate <=> Glycerone phosphate. sn-Glycerol 3-phosphate + NAD+ <=> Glycerone phosphate + NADH + H+ (R00842, EC 1.1.1.94). Catalysed by glycerol-3-phosphate dehydrogenase (NAD(P)+): R9X41_20895.
* sn-Glycerol 3-phosphate <=> Glycerone phosphate. sn-Glycerol 3-phosphate + NADP+ <=> Glycerone phosphate + NADPH + H+ (R00844, EC 1.1.1.94). Catalysed by glycerol-3-phosphate dehydrogenase (NAD(P)+): R9X41_20895.
* sn-Glycerol 3-phosphate <=> Glycerol. ATP + Glycerol <=> ADP + sn-Glycerol 3-phosphate (R00847, EC 2.7.1.30). Catalysed by glycerol kinase: glpK (R9X41_21655).
* sn-Glycerol 3-phosphate <=> Glycerone phosphate. sn-Glycerol 3-phosphate + FAD <=> Glycerone phosphate + FADH2 (R00848, EC 1.1.5.3). Catalysed by glycerol-3-phosphate dehydrogenase: R9X41_07505, R9X41_21615.
* sn-Glycerol 3-phosphate <=> 1-Acyl-sn-glycerol 3-phosphate. Acyl phosphate + sn-Glycerol 3-phosphate <=> 1-Acyl-sn-glycerol 3-phosphate + Orthophosphate (R12241, EC 2.3.1.275). Catalysed by acyl phosphate:glycerol-3-phosphate acyltransferase: plsY (R9X41_13350).
* 1-Organyl-2-lyso-sn-glycero-3-phosphocholine <=> 1-Radyl-2-acyl-sn-glycero-3-phosphocholine. 1-Radyl-2-acyl-sn-glycero-3-phosphocholine + H2O <=> 1-Organyl-2-lyso-sn-glycero-3-phosphocholine + Carboxylate (R07387, EC 3.1.1.4). Catalysed by phospholipase A1/A2: R9X41_20340.
* 1,2-Diacyl-sn-glycerol <=> Phosphatidate. ATP + 1,2-Diacyl-sn-glycerol <=> ADP + Phosphatidate (R02240, EC 2.7.1.107). Catalysed by diacylglycerol kinase (ATP): R9X41_09075.
* Ethanolamine <=> Acetaldehyde. Ethanolamine <=> Acetaldehyde + Ammonia (R00749, EC 4.3.1.7). Catalysed by ethanolamine ammonia-lyase large subunit: R9X41_16490; ethanolamine ammonia-lyase small subunit: eutC (R9X41_16495).
* CDP-diacylglycerol <=> Phosphatidylglycerophosphate. CDP-diacylglycerol + sn-Glycerol 3-phosphate <=> CMP + Phosphatidylglycerophosphate (R01801, EC 2.7.8.5). Catalysed by CDP-diacylglycerol---glycerol-3-phosphate 3-phosphatidyltransferase: pgsA (R9X41_05080).
* Phosphatidylglycerophosphate <=> Phosphatidylglycerol. Phosphatidylglycerophosphate + H2O <=> Phosphatidylglycerol + Orthophosphate (R02029, EC 3.1.3.27). Catalysed by phosphatidylglycerophosphatase A: R9X41_00980.
* Cardiolipin <=> Phosphatidylglycerol. 2 Phosphatidylglycerol <=> Cardiolipin + Glycerol (R07390, EC 2.7.8.-). Catalysed by cardiolipin synthase A/B: R9X41_04295, clsB (R9X41_23305).
* Cardiolipin <=> Phosphatidylglycerol. Phosphatidylglycerol + Phosphatidylethanolamine <=> Cardiolipin + Ethanolamine (R11062, EC 2.7.8.-). Catalysed by cardiolipin synthase C: R9X41_03865.
* D-Glucose 6-phosphate <=> D-Glucose. ATP + D-Glucose <=> ADP + D-Glucose 6-phosphate (R00299, EC 2.7.1.2). Catalysed by glucokinase: R9X41_20370.
* D-Glucose 6-phosphate <=> D-Fructose 6-phosphate (R00771, EC 5.3.1.9). Catalysed by glucose-6-phosphate isomerase: pgi.
* Glutathione <=> Cys-Gly. Glutathione + H2O <=> Cys-Gly + L-Glutamate (R00494, EC 3.4.19.13). Catalysed by gamma-glutamyltranspeptidase / glutathione hydrolase: R9X41_00565, R9X41_15500, R9X41_18215, R9X41_20090, R9X41_21480.
* Cys-Gly <=> Glycine + L-Cysteine. Cys-Gly + H2O <=> L-Cysteine + Glycine (R00899, EC 3.4.11.1, 3.4.11.2). Catalysed by leucyl aminopeptidase: R9X41_11755; aminopeptidase N: pepN (R9X41_14435).
* Glutathione <=> (5-L-Glutamyl)-L-amino acid. Glutathione + L-Amino acid <=> Cys-Gly + (5-L-Glutamyl)-L-amino acid (R01262, EC 2.3.2.2). Catalysed by gamma-glutamyltranspeptidase / glutathione hydrolase: R9X41_00565, R9X41_15500, R9X41_18215, R9X41_20090, R9X41_21480.
